One subsystem of AGORA2 Pseudomonas monteilii NBRC 103158, a genome-scale metabolic model of Pseudomonas monteilii NBRC 103158, version 2.01: 13 reactions and 17 genes.
Reactions are grouped by the subsystem they have in other AGORA2 strains.

reaction | equation | compartment | EC | gene rule | PMID
5-Hydroxy-L-Tryptophan Decarboxy-Lyase | 5-hydroxy-L-tryptophan + proton -> Carbon dioxide + Serotonin | cytoplasm | 4.1.1.28 | g.242449.CDS.5766 | -
5-Hydroxykynurenamine Decarboxy-Lyase | 5-hydroxykynurenine + proton -> 5-Hydroxykynurenamine + Carbon dioxide | cytoplasm | 4.1.1.28 | g.242449.CDS.5766 | -
Acetyl Coenzyme A C-Acetyltransferase | 2 Acetyl-CoA <-> Acetoacetyl-CoA + Coenzyme A | cytoplasm | 2.3.1.9 | g.242449.CDS.5162 or g.242449.CDS.4687 or g.242449.CDS.2951 or g.242449.CDS.4716 or g.242449.CDS.4716 or g.242449.CDS.5702 or g.242449.CDS.4687 or g.242449.CDS.2951 or g.242449.CDS.5162 | -
anthranilate synthase | chorismate + L-glutamine -> anthranilate + L-glutamate + proton + Pyruvate | cytoplasm | 4.1.3.27 | (g.242449.CDS.2331 and g.242449.CDS.2441) or g.242449.CDS.4869 | -
anthranilate phosphoribosyltransferase | anthranilate + 5-Phospho-alpha-D-ribose 1-diphosphate -> Diphosphate + N-(5-Phospho-D-ribosyl)anthranilate | cytoplasm | 2.4.2.18 | g.242449.CDS.2022 | -
phosphoribosylanthranilate isomerase | N-(5-Phospho-D-ribosyl)anthranilate <-> 1-(2-Carboxyphenylamino)-1-deoxy-D-ribulose 5-phosphate | cytoplasm | 5.3.1.24 | g.242449.CDS.3098 | -
indole-3-glycerol-phosphate synthase | 1-(2-Carboxyphenylamino)-1-deoxy-D-ribulose 5-phosphate + proton -> C-(3-Indolyl)-glycerol 3-phosphate + Carbon dioxide + Water | cytoplasm | 4.1.1.48 | g.242449.CDS.2208 | -
tryptophan synthase (indoleglycerol phosphate) | C-(3-Indolyl)-glycerol 3-phosphate + L-serine -> Glyceraldehyde 3-phosphate + Water + L-tryptophan | cytoplasm | 4.2.1.20 | (g.242449.CDS.4855 and g.242449.CDS.4019) or g.242449.CDS.1816 | -
L-Tryptophan Decarboxy-Lyase | proton + L-tryptophan -> Carbon dioxide + Tryptamine | cytoplasm | 4.1.1.28 | g.242449.CDS.5694 or g.242449.CDS.5766 | -
Tryptophan 2-monooxygenase | O2 + L-tryptophan -> Carbon dioxide + Water + Indole-3-acetamide | cytoplasm | 1.13.12.3 | g.242449.CDS.1357 | -
tryptophan synthase (indoleglycerol phosphate) | C-(3-Indolyl)-glycerol 3-phosphate -> Glyceraldehyde 3-phosphate + Indole | cytoplasm | 4.1.2.8, 4.2.1.20 | (g.242449.CDS.4855 and g.242449.CDS.4019) or g.242449.CDS.1816 | -
tryptophan synthase (indole) | Indole + L-serine -> Water + L-tryptophan | cytoplasm | 4.2.1.122, 4.2.1.20 | (g.242449.CDS.4855 and g.242449.CDS.4019) or g.242449.CDS.1816 | -
anthranilate synthase 2 | chorismate + Ammonium -> anthranilate + Water + proton + Pyruvate | cytoplasm | 4.1.3.27 | (g.242449.CDS.2331 and g.242449.CDS.2441) or g.242449.CDS.4869 | -

Subsystem: Tryptophan metabolism